Duganella_sp_CF402 (ranjanpornl/smetana_tests): genome-scale metabolic model of Duganella sp. CF402
File Duganella_sp_CF402.xml in the GitHub repository ranjanpornl/smetana_tests.
Description: This model was built with CarveMe version 1.5.1

The model has 996 reactions, 754 metabolites and 290 genes. Metabolites by compartment: cytosol 468, extracellular space 208, periplasm 78.
The model file names no subsystems; reactions are grouped by the subsystem or pathway that their identifiers have in BiGG, VMH, KEGG or MetaCyc, so a group may be only a fragment of its pathway.

Subsystems (reactions, genes):
- Exchange and demand reactions: 206, 0
- Transport: 68, 9
- Transport, Inner Membrane: 58, 10
- Transport, Outer Membrane Porin: 57, 4
- Transport, extracellular: 39, 4
- Alternate Carbon Metabolism: 38, 18
- Nucleotide Salvage Pathway: 27, 11
- Reactions with no subsystem: 23, 0
- Membrane Lipid Metabolism: 22, 20
- Cofactor and Prosthetic Group Biosynthesis: 20, 13
- Fatty Acid Metabolism: 19, 0
- Inorganic Ion Transport and Metabolism: 18, 4
- Amino Acid Metabolism: 16, 2
- Glycolysis / Gluconeogenesis: 15, 11
- Nucleotide Metabolism: 15, 1
- Transport, Outer Membrane: 14, 2
- Methionine Metabolism: 12, 4
- Pyruvate metabolism: 11, 6
- Valine, leucine, and isoleucine metabolism: 10, 7
- Lipid Metabolism: 9, 0
- Butanoate metabolism: 9, 9
- Citric Acid Cycle: 9, 14
- Cell Envelope Biosynthesis: 9, 9
- Aromatic Compound degradation: 9, 2
- Lipids: 8, 4
- PHAs Metabolism: 8, 1
- Glycine and Serine Metabolism: 8, 6
- Purine and Pyrimidine Biosynthesis: 8, 11
- Tyrosine, Tryptophan, and Phenylalanine Metabolism: 8, 12
- Amino acids and related molecules: 8, 1
- Oxidative Phosphorylation: 7, 38
- Carbohydrates and related molecules: 6, 4
- Arginine and proline metabolism: 6, 1
- Phenylalanine, tyrosine and tryptophan biosynthesis: 6, 3
- Pentose phosphate pathway: 6, 7
- Carbohydrate Metabolism: 5, 2
- Transport of unknown mechanism: 5, 0
- Alginate biosynthesis: 5, 1
- Purine metabolism: 5, 1
- Pyrimidine metabolism: 5, 1
- Central Metabolism: 4, 3
- Fatty Acid Degradation: 4, 3
- Glycine, serine and threonine metabolism: 4, 2
- Alanine and Aspartate Metabolism: 4, 6
- Histidine metabolism: 4, 4
- Energy Metabolism: 4, 1
- Sterol Biosynthesis: 4, 0
- Folate Metabolism: 4, 2
- penicillin breakdown: 3, 1
- Propanoate metabolism: 3, 1
- Threonine and Lysine Metabolism: 3, 5
- Secondary transporters: 3, 0
- Glyoxylate and dicarboxylate metabolism: 3, 2
- Redox Metabolism: 3, 0
- Nucleotides and nucleic acids: 2, 1
- Murein Recycling: 2, 3
- Vitamins and Cofactor Biosynthesis: 2, 0
- Energy Production and Conversion: 2, 0
- Fructose and mannose metabolism: 2, 0
- 1 2 Propanediol Catabolism: 2, 0
- Starch and sucrose metabolism: 2, 3
- Nitrogen metabolism: 2, 1
- Iron uptake and metabolism: 2, 0
- Nucleotides: 2, 1
- Cysteine Metabolism: 2, 3
- Lysine metabolism: 2, 1
- Oxidoreduction of electron transfer metabolites: 2, 1
- Glycerophospholipid metabolism: 2, 3
- Galactose metabolism: 2, 0
- Alternate Carbon, Ascorbate and Aldarate Metabolism: 2, 1
- Glutamate metabolism: 2, 2
- Terpenoid backbone biosynthesis: 2, 2
- Stickland Reaction: 2, 0
- Amino acid metabolism: Valine, Leucine and Isoleucine biosynthesis: 2, 0
- Anaplerotic Reactions: 2, 2
- Sulfur metabolism: 2, 0
- Cofactor and Prosthetic Group Metabolism: 2, 0
- Channel-type facilitator: 2, 3
- Phosphonate and phosphate metabolism: 2, 0
- Aminosugar metabolism: 2, 0
- Alanine, aspartate and glutamate metabolism: 1, 0
- Aromatic Acid Breakdown: 1, 1
- Cofactor and Prosthetic Group Biosynthesis, Thiamine Metabolism: 1, 0
- Glyoxylate Metabolism: 1, 0
- PHB byosynthesis: 1, 1
- Pentose and glucuronate interconversions: 1, 0
- Murein Biosynthesis: 1, 0
- aminophosphonate metabolism: 1, 0
- Glycerolipid metabolism: 1, 3
- Ubiquinone Biosynthesis: 1, 1
- beta-Alanine metabolism: 1, 1
- ARG transport: 1, 0
- Cellulose Metabolism: 1, 1
- Membrane bioenergetics: 1, 0
- Alternate Carbon and Nitrogen source, Ectoine Metabolism: 1, 1
- Other Amino Acid Metabolism: 1, 0
- One carbon pool by folate: 1, 1
- Pyrimidine Biosynthesis: 1, 0
- Pyrimidine metabolism (De novo): 1, 0
- Alternate Carbon and Nitrogen source, D Amino acids Metabolism: 1, 0
- Pyrimidine catabolism: 1, 2
- Methionine Salvage: 1, 0
- Glycolysis: 1, 2
- Alternate Carbon and Nitrogen source, Amines and Polyamines Metabolism: 1, 1
- Photorespiration/Glyoxylate Degredation: 1, 1
- Calvin cycle/Pentose phosphate pathway: 1, 1
- Glutathione metabolism: 1, 0
- Hydrogen production: 1, 0
- Phenylacetyl-CoA pathway: 1, 0
- Cholesterol metabolism: 1, 0
- Methylglyoxal Metabolism: 1, 0
- Polyprenyl Metabolism: 1, 0
- Nicotinate and nicotinamide metabolism: 1, 1
- Nitrite metabolism: 1, 0
- Other: 1, 0
- NO3 transport: 1, 2
- NAD Metabolism: 1, 0
- Valine, leucine and isoleucine degradation: 1, 0
- Gluconeogenesis: 1, 0
- Vitamin B6 metabolism: 1, 0
- Glyoxylate Biosynthesis: 1, 0
- Purine metabolism (De novo): 1, 1
- Translation: 1, 2
- Pyridoxine Metabolism: 1, 1
- FUM transport: 1, 0
- MAL transport: 1, 0
- Phosphate and sulfur: 1, 0
- Folate biosynthesis: 1, 1
- Thiamine metabolism: 1, 0
- Nucleotide interconversion: 1, 0
- Transport, solvent extrusion: 1, 6
- Tryptophan metabolism: 1, 1
- PEP-dependent transporter: 1, 0
- Amino sugar and nucleotide sugar metabolism: 1, 0
- Coenzymes and prosthetic groups: 1, 0
- Xylan Metabolism: 1, 1
- Biomass and maintenance functions: 1, 0

Biomass reaction Biomass reaction: 0.000223 10-Formyltetrahydrofolate + 0.513689 L-Alanine + 0.000223 S-Adenosyl-L-methionine + 0.295792 L-Arginine + 0.241055 L-Asparagine + 0.241055 L-Aspartate + 54.1248 ATP + 0.005205 Calcium + 0.005205 Chloride + 0.000576 Coenzyme A + 0.0001 Co2+ + 0.133508 CTP + 0.000709 Copper + 0.09158 L-Cysteine + 0.026166 DATP + 0.027017 DCTP + 0.027017 DGTP + 0.026166 DTTP + 0.000223 Flavin adenine dinucleotide oxidized + 0.006715 Fe2+ + 0.007808 Iron (Fe3+) + 0.26316 L-Glutamine + 0.26316 L-Glutamate + 0.612638 Glycine + 0.215096 GTP + 48.6015 H2O + 0.094738 L-Histidine + 0.290529 L-Isoleucine + 0.195193 Potassium + 0.450531 L-Leucine + 0.343161 L-Lysine + 0.153686 L-Methionine + 0.008675 Magnesium + 0.000223 5,10-Methylenetetrahydrofolate + 0.000691 Manganese + 0.0001 Menaquinol 8 + 0.001831 Nicotinamide adenine dinucleotide + 0.000447 Nicotinamide adenine dinucleotide phosphate + 0.185265 L-Phenylalanine + 0.221055 L-Proline + 0.000223 Pyridoxal 5'-phosphate + 0.000223 Riboflavin C17H20N4O6 + 0.215792 L-Serine + 0.004338 Sulfate + 0.000223 5,6,7,8-Tetrahydrofolate + 0.000223 Thiamine diphosphate + 0.253687 L-Threonine + 0.056843 L-Tryptophan + 0.137896 L-Tyrosine + 0.1 Undecaprenyl-diphospho-N-acetylmuramoyl-(N-acetylglucosamine)-L-ala-D-glu-meso-2,6-diaminopimeloyl-D-ala-D-ala + 0.144104 UTP + 0.423162 L-Valine + 0.000341 Zinc => 53.95 ADP + 53.95 H+ + 53.9457 Phosphate + 0.773903 Diphosphate